One subsystem of denitrification_state (tracykuper/mimics), a genome-scale metabolic model of Pseudomonas aeruginosa UCBPP-PA14: 5 reactions and 4 genes.

reaction | equation | compartment | EC | gene rule | PMID
Phosphoglucosamine mutase | D-Glucosamine phosphate -> D-Glucosamine1-phosphate | default | 5.4.2.10, 5.4.2.2 | glmM [PA14_62840] | -
glucosamine-1-phosphate N-acetyltransferase | Acetyl-CoA + D-Glucosamine1-phosphate -> CoA + H+ + N-Acetyl-D-glucosamine1-phosphate | default | 2.3.1.157, 2.3.1.4 | glmU [PA14_73220] | -
UDP-N-acetylglucosamine diphosphorylase | UTP + N-Acetyl-D-glucosamine1-phosphate -> PPi + UDP-N-acetylglucosamine | default | 2.7.7.23 | glmU [PA14_73220] | -
UDP-N-acetylglucosamine 1-carboxyvinyltransferase | UDP-N-acetylglucosamine + Phosphoenolpyruvate -> Phosphate + H+ + UDP-N-acetylglucosamine enolpyruvate | default | 2.5.1.7 | murA [PA14_57810] | -
UDP-N-acetylenolpyruvoylglucosamine reductase | NADPH + H+ + UDP-N-acetylglucosamine enolpyruvate -> NADP + UDP-MurNAc | default | 1.1.1.158, 1.3.1.98 | murB [PA14_25550] | -

Subsystem: Amino sugar and nucleotide sugar metabolism